Cardiolipin Biosynthesis CL(a-13:0/i-24:0/i-22:0/i-17:0) (SMP0049098, PW050006)

Organism: Homo sapiens
Category: Disease

Summary:
Cardiolipin (CL) is an important component of the inner mitochondrial membrane where it constitutes about 20% of the total lipid composition. It is essential for the optimal function of numerous enzymes that are involved in mitochondrial energy metabolism. (Wikipedia) Cardiolipin biosynthesis occurs mainly in the mitochondria, but there also exists an alternative synthesis route for CDP-diacylglycerol that takes place in the endoplasmic reticulum. This second route may supplement this pathway. All membrane-localized enzymes are coloured dark green in the image. First, dihydroxyacetone phosphate (or glycerone phosphate) from glycolysis is used by the cytosolic enzyme glycerol-3-phosphate dehydrogenase [NAD(+)] to synthesize sn-glycerol 3-phosphate. Second, the mitochondrial outer membrane enzyme glycerol-3-phosphate acyltransferase esterifies an acyl-group to the sn-1 position of sn-glycerol 3-phosphate to form 1-acyl-sn-glycerol 3-phosphate (lysophosphatidic acid or LPA). Third, the enzyme 1-acyl-sn-glycerol-3-phosphate acyltransferase converts LPA into phosphatidic acid (PA or 1,2-diacyl-sn-glycerol 3-phosphate) by esterifying an acyl-group to the sn-2 position of the glycerol backbone. PA is then transferred to the inner mitochondrial membrane to continue cardiolipin synthesis. Fourth, magnesium-dependent phosphatidate cytidylyltransferase catalyzes the conversion of PA into CDP-diacylglycerol. Fifth, CDP-diacylglycerol--glycerol-3-phosphate 3-phosphatidyltransferase synthesizes phosphatidylglycerophosphate (PGP). Sixth, phosphatidylglycerophosphatase and protein-tyrosine phosphatase dephosphorylates PGP to form phosphatidylglycerol (PG). Last, cardiolipin synthase catalyzes the synthesis of cardiolipin by transferring a phosphatidyl group from a second CDP-diacylglycerol to PG. It requires a divalent metal cation cofactor. Newly synthesized cardiolipins undergo remodeling, a process carried out by the enzyme tafazzin. A mutated tafazzin gene disrupts this post-synthetic remodeling and causes Barth syndrome (BTHS), an X-linked human disease (PMID: 16973164). BTHS patients seem to lack acyl specificity and consequently, many potential cardiolipin species can exist (PMID: 16226238).

Reactions:
1. NADH + Dihydroxyacetone phosphate + Hydrogen Ion => NAD + Glycerol 3-phosphate; enzyme: Glycerol-3-phosphate dehydrogenase [NAD(+)], cytoplasmic (GPD1)
2. Anteisotridecanoyl-CoA + Glycerol 3-phosphate => Coenzyme A + LPA(a-13:0/0:0); enzyme: Glycerol-3-phosphate acyltransferase 1, mitochondrial (GPAM)
3. Isotetracosanoyl-CoA + LPA(a-13:0/0:0) => Coenzyme A + PA(a-13:0/i-24:0); enzyme: 1-acyl-sn-glycerol-3-phosphate acyltransferase epsilon (AGPAT5)
4. PA(a-13:0/i-24:0) + Cytidine triphosphate => CDP-DG(a-13:0/i-24:0) + Pyrophosphate; enzyme: Phosphatidate cytidylyltransferase 2 (CDS2); EC 2.7.7.41
5. CDP-DG(a-13:0/i-24:0) + Glycerol 3-phosphate => Cytidine monophosphate + PGP(a-13:0/i-24:0); enzyme: CDP-diacylglycerol--glycerol-3-phosphate 3-phosphatidyltransferase, mitochondrial (PGS1); EC 2.7.8.5
6. Water + PGP(a-13:0/i-24:0) => PG(a-13:0/i-24:0) + Phosphate; enzyme: Phosphatidylglycerophosphatase and protein-tyrosine phosphatase 1 (PTPMT1)
7. CDP-DG(i-22:0/i-17:0) + PG(a-13:0/i-24:0) => Cytidine monophosphate + CL(a-13:0/i-24:0/i-22:0/i-17:0); enzyme: Cardiolipin synthase (CRLS1)

Linked pathways:
Glycolysis via Dihydroxyacetone phosphate

Proteins:
Phosphatidate cytidylyltransferase 2 (CDS2, O95674); Cardiolipin synthase (CRLS1, Q9UJA2); CDP-diacylglycerol--glycerol-3-phosphate 3-phosphatidyltransferase, mitochondrial (PGS1, Q32NB8); Glycerol-3-phosphate acyltransferase 1, mitochondrial (GPAM, Q9HCL2); Glycerol-3-phosphate dehydrogenase [NAD(+)], cytoplasmic (GPD1, P21695); Phosphatidylglycerophosphatase and protein-tyrosine phosphatase 1 (PTPMT1, Q8WUK0); 1-acyl-sn-glycerol-3-phosphate acyltransferase epsilon (AGPAT5, Q9NUQ2)

Metabolites:
Anteisotridecanoyl-CoA; CDP-DG(a-13:0/i-24:0); CDP-DG(i-22:0/i-17:0); CL(a-13:0/i-24:0/i-22:0/i-17:0); Coenzyme A; Cytidine monophosphate; Cytidine triphosphate; Dihydroxyacetone phosphate; Glycerol 3-phosphate; Hydrogen Ion; Isotetracosanoyl-CoA; LPA(a-13:0/0:0); NAD; NADH; PA(a-13:0/i-24:0); PG(a-13:0/i-24:0); PGP(a-13:0/i-24:0); Phosphate; Pyrophosphate; Water

References:
PMID 16678169, PMID 21173190, PMID 22409430, PMID 18238778, PMID 16460752, PMID 24549054, PMID 7772607, PMID 14702039, PMID 17974005